Pyrimidine metabolism in an organism or community that the file does not name
Subsystem of NausubeliERTm2 (maureencarey/paradigm), a genome-scale metabolic model of an organism or community that the file does not name. It holds 3 reactions and 3 genes.
The model file names no subsystems; reactions are grouped by the subsystem or pathway that their identifiers have in BiGG, VMH, KEGG or MetaCyc, so a group may be only a fragment of its pathway.

1. DCMP deaminase (DCMPDA), EC 3.5.4.12
   DCMP + H2O + H+ => DUMP + Ammonium  (cytosol)
   Genes: NERG_00905-t26_1-p1

2. Nucleoside-triphosphatase (UTP) (NTP7), EC 3.6.1.39, 3.6.1.5, 3.6.1.15
   H2O + UTP => H+ + Phosphate + UDP  (cytosol)
   Genes: NERG_02054-t26_1-p1 or NERG_02472-t26_1-p1

3. DTDP phosphohydrolase (DTPH), EC 3.6.1.5
   DTDP + H2O => DTMP + H+ + Phosphate  (cytosol)
   Genes: NERG_02054-t26_1-p1